1307427.5 (emmamglass/PATHGENN): Pyrimidine metabolism
Organism: Fusobacterium vincentii ChDC F8
26 reactions and 32 genes.
The model file names no subsystems; reactions are grouped by the subsystem or pathway that their identifiers have in BiGG, VMH, KEGG or MetaCyc, so a group may be only a fragment of its pathway.
Identifiers like byl:A4V09_06825 are KEGG genes, often of other species, which seem to stand in for this genome's matching genes.

- ATP + CMP + H+ ⇌ CDP + ADP in the cytosol. Cytidylate Kinase (EC 2.7.4.14, 2.7.4.25), encoded by byl:A4V09_06825 or fnt:HMPREF0405_01685.
- CDP + trdrd ⇌ H2O + dCDP + trdox in the cytosol. 2'-Deoxycytidine diphosphate:oxidized-thioredoxin 2'-oxidoreductase (EC 1.17.4.1), encoded by fus:HMPREF0409_02127 or fnc:HMPREF0946_01403 or psor:RSJ16_14285.
- dCMP + ATP + H+ ⇌ dCDP + ADP in the cytosol. Cytidylate Kinase (EC 2.7.4.14, 2.7.4.25), encoded by byl:A4V09_06825 or fnt:HMPREF0405_01685.
- UDP + trdrd ⇌ dUDP + H2O + trdox in the cytosol. 2'-Deoxyuridine 5'-diphosphate:oxidized-thioredoxin (EC 1.17.4.1), encoded by fus:HMPREF0409_02127 or fnc:HMPREF0946_01403 or psor:RSJ16_14285.
- ATP + H+ + dUMP ⇌ ADP + dUDP in the cytosol. ATP:dUMP phosphotransferase (EC 2.7.4.4, 2.7.4.9), encoded by fnc:HMPREF0946_00782.
- NADPH + H+ + trdox ⇌ NADP + trdrd in the cytosol. Thioredoxin Reductase (Nadph) (EC 1.6.4.5, 1.8.1.9), encoded by fnc:HMPREF0946_01371 or fnt:HMPREF0405_00629 or mauu:NCTC10437_03774.
- dUTP + H2O → dUMP + PPi + 2 H+ in the cytosol. Dutp Pyrophosphatase (EC 3.6.1.19, 3.6.1.23), encoded by fnc:HMPREF0946_00489 or ntr:B0W44_04475 or cst:CLOST_0588.
- H2O + H+ + dCMP ⇌ NH3 + dUMP in the cytosol. Dcmp Aminohydrolase (EC 3.5.4.12), encoded by fnt:HMPREF0405_01674.
- 5-10-Methylenetetrahydrofolate + dUMP → dTMP + Dihydrofolate in the cytosol. 5,10-Methylenetetrahydrofolate:dUMP C-methyltransferase (EC 2.1.1.45), encoded by fnt:HMPREF0405_01513.
- ATP + H+ + dTMP ⇌ dTDP + ADP in the cytosol. Thymidylate Kinase (EC 2.7.4.12, 2.7.4.13, 2.7.4.9), encoded by fnc:HMPREF0946_00782.
- ATP + dTDP ⇌ TTP + ADP in the cytosol. Atp:Dtdp Phosphotransferase (EC 2.7.4.6), no gene assigned.
- Hydracrylic acid + NADP ⇌ 3-Oxopropanoate + NADPH + H+ in the cytosol. 3-Hydroxypropionate:Nadp+ Oxidoreductase (EC 1.1.1.-, 1.1.1.298), encoded by amyt:AMYT_0392 or fnc:HMPREF0946_01054.
- Orotidylic acid + H+ → CO2 + UMP in the cytosol. ODCase (EC 4.1.1.23), encoded by fnc:HMPREF0946_01959.
- UMP + ATP + H+ ⇌ UDP + ADP in the cytosol. Ump Kinase (EC 2.7.4.14, 2.7.4.22, 2.7.4.4), encoded by byl:A4V09_06825 or fnt:HMPREF0405_01685 or fnt:HMPREF0405_01700.
- H2O + ATP + L-Glutamine + UTP → ADP + Phosphate + L-Glutamate + CTP + 2 H+ in the cytosol. CTP synthase (EC 6.3.4.2), encoded by hhm:BN341_18130.
- ATP + NH3 + UTP → ADP + Phosphate + CTP + 2 H+ in the cytosol. Utp:Ammonia Ligase (Adp-Forming) (EC 6.3.4.2), encoded by hhm:BN341_18130.
- Deoxyuridine + Phosphate ⇌ Uracil + deoxyribose-1-phosphate in the cytosol. deoxyuridine:orthophosphate 2-deoxy-D-ribosyltransferase (EC 2.4.2.1, 2.4.2.23, 2.4.2.3), encoded by apv:Apar_0977 or fnt:HMPREF0405_01315.
- Uracil + PRPP → PPi + H+ + UMP in the cytosol. UMP diphosphorylase (EC 2.4.2.9), encoded by fnu:FN0418 or fnc:HMPREF0946_00039.
- O2 + Uracil + FMNH2 → (2Z)-3-(carbamoylamino)prop-2-eneperoxoic acid + FMN in the cytosol. Uracil,Fmnh2:Oxygen Oxidoreductase (Uracil Hydroxylating, Ring-Opening) (EC 1.14.99.46), encoded by pses:PSCI_0299.
- 5-Methylcytosine + H2O + H+ ⇌ Thymine + NH3 in the cytosol. 5-Methylcytosine aminohydrolase (EC 3.5.4.1), encoded by loki:Lokiarch_40350.
- Cytosine + H2O + H+ → NH3 + Uracil in the cytosol. Cytosine aminohydrolase (EC 3.5.4.1), encoded by loki:Lokiarch_40350.
- PPi + H+ + Orotidylic acid ⇌ PRPP + Orotate in the cytosol. OPRT (EC 2.4.2.10), encoded by fnc:HMPREF0946_01958.
- NAD + S-Dihydroorotate ⇌ Orotate + NADH + H+ in the cytosol. (S)-Dihydroorotate:Nad+ Oxidoreductase (EC 1.3.1.14, 1.3.3.2), encoded by fnt:HMPREF0405_01859 or oih:OB1493.
- H2O + 2 ATP + L-Glutamine + H2CO3 → 2 ADP + Phosphate + L-Glutamate + 2 H+ + Carbamoylphosphate in the cytosol. CARBPSYN-RXN (EC 6.3.5.5), encoded by fpei:C4N17_05590 or fnt:HMPREF0405_01862.
- Carbamoylphosphate + L-Aspartate → N-Carbamoyl-L-aspartate + Phosphate + H+ in the cytosol. ASPCARBTRANS-RXN (EC 2.1.3.2), encoded by fne:FSDG_01790.
- H+ + N-Carbamoyl-L-aspartate ⇌ S-Dihydroorotate + H2O in the cytosol. Dihydroorotase (EC 3.5.2.3), encoded by fnt:HMPREF0405_01863.

Genes: byl:A4V09_06825, fnt:HMPREF0405_01685, fnt:HMPREF0405_01700, fus:HMPREF0409_02127, fnc:HMPREF0946_01403, psor:RSJ16_14285, fnc:HMPREF0946_00489, ntr:B0W44_04475, cst:CLOST_0588, fnc:HMPREF0946_01371, fnt:HMPREF0405_00629, mauu:NCTC10437_03774, fnu:FN0418, fnc:HMPREF0946_00039, fnt:HMPREF0405_01674, fne:FSDG_01790, fnt:HMPREF0405_01513, amyt:AMYT_0392, fnc:HMPREF0946_01054, pses:PSCI_0299, fnc:HMPREF0946_01959, fnt:HMPREF0405_01863, hhm:BN341_18130, fnt:HMPREF0405_01859, oih:OB1493, apv:Apar_0977, fnt:HMPREF0405_01315, fnc:HMPREF0946_00782, loki:Lokiarch_40350, fnc:HMPREF0946_01958, fpei:C4N17_05590, fnt:HMPREF0405_01862